A KEGG organism pathway
Organism: Microbacterium proteolyticum (Prokaryotes > Bacteria > Actinomycetota > Microbacterium)
Genes are placed on KEGG's reference pathway by orthology. The organism may not use every step.
Only part of this genome's gene assignments is listed here.

[Reaction sequence 1]
1. Octanoyl-[acp] => [Lipoyl-carrier protein E2]-N6-octanoyl-L-lysine. Octanoyl-[acp] + Lipoyl-carrier protein E2 <=> [Lipoyl-carrier protein E2]-N6-octanoyl-L-lysine + Acyl-carrier protein (R12427, EC 2.3.1.181). Catalysed by lipoyl(octanoyl) transferase: lipB (AB0870_09370).
2. [Lipoyl-carrier protein E2]-N6-octanoyl-L-lysine => Enzyme N6-(dihydrolipoyl)lysine. [Lipoyl-carrier protein E2]-N6-octanoyl-L-lysine + [Fe-S] cluster scaffold protein carrying a [4Fe-4S]2+ cluster + 2 S-Adenosyl-L-methionine + 2 Reduced [2Fe-2S] ferredoxin + 8 H+ <=> Enzyme N6-(dihydrolipoyl)lysine + [Fe-S] cluster scaffold protein + 2 Hydrogen sulfide + 4 Fe2+ + 2 L-Methionine + 2 5'-Deoxyadenosine + 2 Oxidized [2Fe-2S] ferredoxin (R12423, EC 2.8.1.8). Catalysed by lipoyl synthase: lipA (AB0870_09375).
3. From the substrate of step 1: Octanoyl-[acp] => [Glycine cleavage system H]-N6-octanoyl-L-lysine. Octanoyl-[acp] + Glycine cleavage system H <=> [Glycine cleavage system H]-N6-octanoyl-L-lysine + Acyl-carrier protein (R12428, EC 2.3.1.181). Catalysed by lipoyl(octanoyl) transferase: lipB.
4. [Glycine cleavage system H]-N6-octanoyl-L-lysine => Dihydrolipoylprotein. [Glycine cleavage system H]-N6-octanoyl-L-lysine + [Fe-S] cluster scaffold protein carrying a [4Fe-4S]2+ cluster + 2 S-Adenosyl-L-methionine + 2 Reduced [2Fe-2S] ferredoxin + 8 H+ <=> Dihydrolipoylprotein + [Fe-S] cluster scaffold protein + 2 Hydrogen sulfide + 4 Fe2+ + 2 L-Methionine + 2 5'-Deoxyadenosine + 2 Oxidized [2Fe-2S] ferredoxin (R12424, EC 2.8.1.8). Catalysed by lipoyl synthase: lipA.

[Reaction sequence 2 (genes listed for only part of it)]
1. IMP => N6-(1,2-Dicarboxyethyl)-AMP. Reaction R01135.
2. N6-(1,2-Dicarboxyethyl)-AMP => AMP. N6-(1,2-Dicarboxyethyl)-AMP <=> Fumarate + AMP (R01083, EC 4.3.2.2). Catalysed by adenylosuccinate lyase: purB (AB0870_17030).
3. AMP => ADP. Reaction R00127 or R00333.
4. ADP => ATP. ATP + NDP <=> ADP + Nucleoside triphosphate (R00331, EC 2.7.4.6). Catalysed by nucleoside-diphosphate kinase: ndk (AB0870_08890).

[Reaction sequence 3 (genes listed for only part of it)]
1. L-Glutamate => L-Glutamyl-tRNA(Glu). tRNA(Glu) + L-Glutamate + ATP <=> L-Glutamyl-tRNA(Glu) + Diphosphate + AMP (R05578, EC 6.1.1.17). Catalysed by glutamyl-tRNA synthetase: gltX (AB0870_09605).
2. L-Glutamyl-tRNA(Glu) => (S)-4-Amino-5-oxopentanoate. Reaction R04109.
3. (S)-4-Amino-5-oxopentanoate => 5-Aminolevulinate. Reaction R02272.
4. 5-Aminolevulinate => Porphobilinogen. 2 5-Aminolevulinate <=> Porphobilinogen + 2 H2O (R00036, EC 4.2.1.24). Catalysed by porphobilinogen synthase: hemB (AB0870_15900).
5. Porphobilinogen => Hydroxymethylbilane. 4 Porphobilinogen + H2O <=> Hydroxymethylbilane + 4 Ammonia (R00084, EC 2.5.1.61). Catalysed by hydroxymethylbilane synthase: hemC (AB0870_15910).
6. Hydroxymethylbilane => Uroporphyrinogen III. Reaction R03165.
7. Uroporphyrinogen III => Coproporphyrinogen III. Uroporphyrinogen III <=> Coproporphyrinogen III + 4 CO2 (R03197, EC 4.1.1.37). Catalysed by uroporphyrinogen decarboxylase: hemE (AB0870_15940).
8. Coproporphyrinogen III => Protoporphyrinogen IX. Reaction R03220 or R06895.
9. Protoporphyrinogen IX => Protoporphyrin. Protoporphyrinogen IX + 3 Oxygen <=> Protoporphyrin + 3 Hydrogen peroxide (R03222, EC 1.3.3.4). Catalysed by protoporphyrinogen/coproporphyrinogen III oxidase: hemG (AB0870_15935).
10. Protoporphyrin => Heme. Reaction R00310.

[Reaction sequence 4 (genes listed for only part of it)]
1. UMP <=> UDP. ATP + UMP <=> ADP + UDP (R00158, EC 2.7.4.22). Catalysed by uridylate kinase: pyrH (AB0870_09255).
2. UDP <=> UTP. ATP + UDP <=> ADP + UTP (R00156, EC 2.7.4.6). Catalysed by nucleoside-diphosphate kinase: ndk.
3. UTP => CTP. Reaction R00571 or R00573.
4. CTP <=> CDP. ATP + CDP <=> ADP + CTP (R00570, EC 2.7.4.6). Catalysed by nucleoside-diphosphate kinase: ndk.

[Reaction sequence 5 (genes listed for only part of it)]
1. L-Aspartate => Iminoaspartate. Reaction R00481 or R07410 or R07407.
2. Iminoaspartate => Quinolinate. Quinolinate + 2 H2O + Orthophosphate <=> Iminoaspartate + Glycerone phosphate (R04292, EC 2.5.1.72). Catalysed by quinolinate synthase: nadA (AB0870_10325).
3. Quinolinate => Nicotinate D-ribonucleotide. Nicotinate D-ribonucleotide + Diphosphate + CO2 <=> Quinolinate + 5-Phospho-alpha-D-ribose 1-diphosphate (R03348, EC 2.4.2.19). Catalysed by nicotinate-nucleotide pyrophosphorylase (carboxylating): nadC (AB0870_10335).
4. Nicotinate D-ribonucleotide => Deamino-NAD+. ATP + Nicotinate D-ribonucleotide <=> Diphosphate + Deamino-NAD+ (R03005, EC 2.7.7.18). Catalysed by nicotinate-nucleotide adenylyltransferase: nadD (AB0870_08840).
5. Deamino-NAD+ => NAD+. Reaction R00189 or R00257.

[Further reactions]
  Isochorismate => 2-Succinyl-5-enolpyruvyl-6-hydroxy-3-cyclohexene-1-carboxylate. Isochorismate + 2-Oxoglutarate <=> 2-Succinyl-5-enolpyruvyl-6-hydroxy-3-cyclohexene-1-carboxylate + CO2 (R08165, EC 2.2.1.9). Catalysed by 2-succinyl-5-enolpyruvyl-6-hydroxy-3-cyclohexene-1-carboxylate synthase: menD (AB0870_13965).
  Malonyl-[acp] methyl ester => 3-Ketoglutaryl-[acp] methyl ester. Malonyl-[acp] methyl ester + Malonyl-[acyl-carrier protein] <=> 3-Ketoglutaryl-[acp] methyl ester + CO2 + Acyl-carrier protein (R10115, EC 2.3.1.179). Catalysed by 3-oxoacyl-[acyl-carrier-protein] synthase II: AB0870_08530.
  Glutaryl-[acp] methyl ester => 3-Ketopimeloyl-[acp] methyl ester. Glutaryl-[acp] methyl ester + Malonyl-[acyl-carrier protein] <=> 3-Ketopimeloyl-[acp] methyl ester + CO2 + Acyl-carrier protein (R10119, EC 2.3.1.179). Catalysed by 3-oxoacyl-[acyl-carrier-protein] synthase II: AB0870_08530.
  GTP => 2,5-Diamino-6-(5-phospho-D-ribosylamino)pyrimidin-4(3H)-one. GTP + 4 H2O <=> Formate + 2,5-Diamino-6-(5-phospho-D-ribosylamino)pyrimidin-4(3H)-one + 2 Orthophosphate (R00425, EC 3.5.4.25). Catalysed by 3,4-dihydroxy 2-butanone 4-phosphate synthase / GTP cyclohydrolase II: ribA (AB0870_03945).
  2,5-Diamino-6-(5-phospho-D-ribosylamino)pyrimidin-4(3H)-one => 5-Amino-6-(5'-phosphoribosylamino)uracil. 2,5-Diamino-6-(5-phospho-D-ribosylamino)pyrimidin-4(3H)-one + H2O <=> 5-Amino-6-(5'-phosphoribosylamino)uracil + Ammonia (R03459, EC 3.5.4.26). Catalysed by diaminohydroxyphosphoribosylaminopyrimidine deaminase / 5-amino-6-(5-phosphoribosylamino)uracil reductase: ribD (AB0870_03955).
  5-Amino-6-(5'-phosphoribosylamino)uracil => 5-Amino-6-(5'-phospho-D-ribitylamino)uracil. 5-Amino-6-(5'-phospho-D-ribitylamino)uracil + NADP+ <=> 5-Amino-6-(5'-phosphoribosylamino)uracil + NADPH + H+ (R03458, EC 1.1.1.193). Catalysed by diaminohydroxyphosphoribosylaminopyrimidine deaminase / 5-amino-6-(5-phosphoribosylamino)uracil reductase: ribD.
  D-Ribulose 5-phosphate => L-3,4-Dihydroxybutan-2-one 4-phosphate. D-Ribulose 5-phosphate <=> L-3,4-Dihydroxybutan-2-one 4-phosphate + Formate (R07281, EC 4.1.99.12). Catalysed by 3,4-dihydroxy 2-butanone 4-phosphate synthase / GTP cyclohydrolase II: ribA.
  5-Amino-6-(1-D-ribitylamino)uracil + L-3,4-Dihydroxybutan-2-one 4-phosphate => 6,7-Dimethyl-8-(D-ribityl)lumazine. 5-Amino-6-(1-D-ribitylamino)uracil + L-3,4-Dihydroxybutan-2-one 4-phosphate <=> 6,7-Dimethyl-8-(D-ribityl)lumazine + 2 H2O + Orthophosphate (R04457, EC 2.5.1.78). Catalysed by 6,7-dimethyl-8-ribityllumazine synthase: ribH (AB0870_03940).
  4-Amino-2-methyl-5-(phosphooxymethyl)pyrimidine => 4-Amino-5-hydroxymethyl-2-methylpyrimidine diphosphate. ATP + 4-Amino-2-methyl-5-(phosphooxymethyl)pyrimidine <=> ADP + 4-Amino-5-hydroxymethyl-2-methylpyrimidine diphosphate (R04509, EC 2.7.4.7). Catalysed by hydroxymethylpyrimidine kinase / phosphomethylpyrimidine kinase / thiamine-phosphate diphosphorylase: thiD (AB0870_15780).
  4-Amino-5-hydroxymethyl-2-methylpyrimidine diphosphate + 2-(2-Carboxy-4-methylthiazol-5-yl)ethyl phosphate => Thiamin monophosphate. 4-Amino-5-hydroxymethyl-2-methylpyrimidine diphosphate + 2-(2-Carboxy-4-methylthiazol-5-yl)ethyl phosphate <=> Thiamin monophosphate + Diphosphate + CO2 (R10712, EC 2.5.1.3). Catalysed by thiamine-phosphate pyrophosphorylase: thiE (AB0870_15775); hydroxymethylpyrimidine kinase / phosphomethylpyrimidine kinase / thiamine-phosphate diphosphorylase: thiD.
  Thiamin monophosphate => Thiamin diphosphate. ATP + Thiamin monophosphate <=> ADP + Thiamin diphosphate (R00617, EC 2.7.4.16). Catalysed by thiamine-monophosphate kinase: AB0870_09460.
  Coproporphyrinogen III => Coproporphyrin III. Coproporphyrinogen III + 3 Oxygen <=> Coproporphyrin III + 3 Hydrogen peroxide (R04178, EC 1.3.3.15). Catalysed by protoporphyrinogen/coproporphyrinogen III oxidase: hemG.
  7,8-Dihydroneopterin => 6-(Hydroxymethyl)-7,8-dihydropterin. 7,8-Dihydroneopterin <=> Glycolaldehyde + 6-(Hydroxymethyl)-7,8-dihydropterin (R03504, EC 4.1.2.25). Catalysed by 7,8-dihydroneopterin aldolase/epimerase/oxygenase: folB (AB0870_01675).
  6-(Hydroxymethyl)-7,8-dihydropterin => Dihydropteroate. 6-(Hydroxymethyl)-7,8-dihydropterin + 4-Aminobenzoate <=> Dihydropteroate + H2O (R03066, EC 2.5.1.15). Catalysed by dihydropteroate synthase: folP (AB0870_01670).
  6-Hydroxymethyl-7,8-dihydropterin diphosphate => Dihydropteroate. 6-Hydroxymethyl-7,8-dihydropterin diphosphate + 4-Aminobenzoate <=> Diphosphate + Dihydropteroate (R03067, EC 2.5.1.15). Catalysed by dihydropteroate synthase: folP.
  2-Oxo-3-hydroxy-4-phosphobutanoate <=> O-Phospho-4-hydroxy-L-threonine. O-Phospho-4-hydroxy-L-threonine + 2-Oxoglutarate <=> 2-Oxo-3-hydroxy-4-phosphobutanoate + L-Glutamate (R05085, EC 2.6.1.52). Catalysed by phosphoserine aminotransferase: serC (AB0870_11470).
  3-Methyl-2-oxobutanoic acid => 2-Dehydropantoate. 5,10-Methylenetetrahydrofolate + 3-Methyl-2-oxobutanoic acid + H2O <=> Tetrahydrofolate + 2-Dehydropantoate (R01226, EC 2.1.2.11). Catalysed by 3-methyl-2-oxobutanoate hydroxymethyltransferase: panB (AB0870_11875).
  Pantetheine 4'-phosphate => Dephospho-CoA. ATP + Pantetheine 4'-phosphate <=> Diphosphate + Dephospho-CoA (R03035, EC 2.7.7.3). Catalysed by pantetheine-phosphate adenylyltransferase: coaD (AB0870_09445).
  L-Glutamine => Carbamoyl phosphate. 2 ATP + L-Glutamine + HCO3- + H2O <=> 2 ADP + Orthophosphate + L-Glutamate + Carbamoyl phosphate (R00575, EC 6.3.5.5). Catalysed by carbamoyl-phosphate synthase large subunit: carB (AB0870_07560); carbamoyl-phosphate synthase small subunit: carA (AB0870_07565).
  Orotate + 5-Phospho-alpha-D-ribose 1-diphosphate => Orotidine 5'-phosphate. Orotidine 5'-phosphate + Diphosphate <=> Orotate + 5-Phospho-alpha-D-ribose 1-diphosphate (R01870, EC 2.4.2.10). Catalysed by orotate phosphoribosyltransferase: pyrE (AB0870_16290).
  Orotidine 5'-phosphate => UMP. Orotidine 5'-phosphate <=> UMP + CO2 (R00965, EC 4.1.1.23). Catalysed by orotidine-5'-phosphate decarboxylase: pyrF (AB0870_07555).
  (2S)-Lactyl-2-diphospho-5'-guanosine + 7,8-Didemethyl-8-hydroxy-5-deazariboflavin => Coenzyme F420-0. 7,8-Didemethyl-8-hydroxy-5-deazariboflavin + (2S)-Lactyl-2-diphospho-5'-guanosine <=> Coenzyme F420-0 + GMP (R09398, EC 2.7.8.28). Catalysed by LPPG:FO 2-phospho-L-lactate transferase: cofD (AB0870_15885).
  (R)-Pantoate + beta-Alanine => Pantothenate. ATP + (R)-Pantoate + beta-Alanine <=> AMP + Diphosphate + Pantothenate (R02473, EC 6.3.2.1). Catalysed by pantoate--beta-alanine ligase: panC (AB0870_01705), panC (AB0870_11870).
  Pantothenate => D-4'-Phosphopantothenate. ATP + Pantothenate <=> ADP + D-4'-Phosphopantothenate (R03018, EC 2.7.1.33). Catalysed by type I pantothenate kinase: coaA (AB0870_03205).
  GTP => (8S)-3',8-Cyclo-7,8-dihydroguanosine 5'-triphosphate. GTP + S-Adenosyl-L-methionine + Reduced acceptor <=> (8S)-3',8-Cyclo-7,8-dihydroguanosine 5'-triphosphate + 5'-Deoxyadenosine + L-Methionine + Acceptor (R09394, EC 4.1.99.22). Catalysed by GTP 3',8-cyclase: moaA (AB0870_13245).
  (8S)-3',8-Cyclo-7,8-dihydroguanosine 5'-triphosphate => Precursor Z. (8S)-3',8-Cyclo-7,8-dihydroguanosine 5'-triphosphate + H2O <=> Precursor Z + Diphosphate (R11372, EC 4.6.1.17). Catalysed by cyclic pyranopterin monophosphate synthase: moaC (AB0870_13260).
  Tetrahydrofolate => 5,10-Methylenetetrahydrofolate. 5,10-Methylenetetrahydrofolate + Glycine + H2O <=> Tetrahydrofolate + L-Serine (R00945, EC 2.1.2.1). Catalysed by glycine hydroxymethyltransferase: glyA (AB0870_03820).
  D-Ribose 5-phosphate + D-Glyceraldehyde 3-phosphate + L-Glutamine => Pyridoxal phosphate. D-Ribose 5-phosphate + D-Glyceraldehyde 3-phosphate + L-Glutamine <=> Pyridoxal phosphate + L-Glutamate + 3 H2O + Orthophosphate (R10089, EC 4.3.3.6). Catalysed by pyridoxal 5'-phosphate synthase pdxS subunit: pdxS (AB0870_07750); pyridoxal 5'-phosphate synthase pdxT subunit: pdxT (AB0870_07745).
  Chorismate => 4-Amino-4-deoxychorismate. Chorismate + L-Glutamine <=> 4-Amino-4-deoxychorismate + L-Glutamate (R01716, EC 2.6.1.85). Catalysed by para-aminobenzoate synthetase: pabB (AB0870_08780).
  GTP => 7,8-Dihydroneopterin 3'-triphosphate. GTP + H2O <=> 7,8-Dihydroneopterin 3'-triphosphate + Formate (R00424, EC 3.5.4.16). Catalysed by GTP cyclohydrolase IA: folE (AB0870_01665).
  4-Methyl-5-(2-phosphooxyethyl)thiazole + 4-Amino-5-hydroxymethyl-2-methylpyrimidine diphosphate => Thiamin monophosphate. 4-Amino-5-hydroxymethyl-2-methylpyrimidine diphosphate + 4-Methyl-5-(2-phosphooxyethyl)thiazole <=> Diphosphate + Thiamin monophosphate (R03223, EC 2.5.1.3). Catalysed by thiamine-phosphate pyrophosphorylase: thiE; hydroxymethylpyrimidine kinase / phosphomethylpyrimidine kinase / thiamine-phosphate diphosphorylase: thiD.
  4-Amino-5-hydroxymethyl-2-methylpyrimidine => 4-Amino-2-methyl-5-(phosphooxymethyl)pyrimidine. ATP + 4-Amino-5-hydroxymethyl-2-methylpyrimidine <=> ADP + 4-Amino-2-methyl-5-(phosphooxymethyl)pyrimidine (R03471, EC 2.7.1.49). Catalysed by hydroxymethylpyrimidine kinase / phosphomethylpyrimidine kinase / thiamine-phosphate diphosphorylase: thiD.
  5-(2-Hydroxyethyl)-4-methylthiazole => 4-Methyl-5-(2-phosphooxyethyl)thiazole. ATP + 5-(2-Hydroxyethyl)-4-methylthiazole <=> ADP + 4-Methyl-5-(2-phosphooxyethyl)thiazole (R04448, EC 2.7.1.50). Catalysed by hydroxyethylthiazole kinase: thiM (AB0870_15770).
  Enzyme N6-(dihydrolipoyl)lysine <=> Enzyme N6-(lipoyl)lysine. Enzyme N6-(dihydrolipoyl)lysine + NAD+ <=> Enzyme N6-(lipoyl)lysine + NADH + H+ (R07618, EC 1.8.1.4). Catalysed by dihydrolipoyl dehydrogenase: lpdA (AB0870_06235), lpdA (AB0870_07980).
  Pyridoxal <=> Pyridoxal phosphate. ATP + Pyridoxal <=> ADP + Pyridoxal phosphate (R00174, EC 2.7.1.35). Catalysed by pyridoxine kinase: pdxY (AB0870_07760).
  L-Methionine => S-Adenosyl-L-methionine. Orthophosphate + Diphosphate + S-Adenosyl-L-methionine <=> ATP + L-Methionine + H2O (R00177, EC 2.5.1.6). Catalysed by S-adenosylmethionine synthetase: metK (AB0870_07540).
  Pyridoxine <=> Pyridoxine phosphate. ATP + Pyridoxine <=> ADP + Pyridoxine phosphate (R01909, EC 2.7.1.35). Catalysed by pyridoxine kinase: pdxY.
  Octanoic acid => [Lipoyl-carrier protein E2]-N6-octanoyl-L-lysine. ATP + Octanoic acid + Lipoyl-carrier protein E2 <=> [Lipoyl-carrier protein E2]-N6-octanoyl-L-lysine + AMP + Diphosphate (R12429, EC 6.3.1.20). Catalysed by lipoate---protein ligase: AB0870_15290.

[Other genes on the map]
  folK (AB0870_01680): 2-amino-4-hydroxy-6-hydroxymethyldihydropteridine diphosphokinase [K00950; EC 2.7.6.3]

The pathway described above: Biosynthesis of cofactors - Microbacterium proteolyticum
KEGG pathway mprl01240
Class: Pathway map

[Modules complete in this genome]
  Adenine ribonucleotide biosynthesis, IMP => ADP,ATP (M00049)
  Coenzyme A biosynthesis, pantothenate => CoA (M00120)
  Lipoic acid biosynthesis, plants and bacteria, octanoyl-ACP => dihydrolipoyl-E2/H (M00881)
  Pyridoxal phosphate biosynthesis, R5P + glyceraldehyde-3P + glutamine => pyridoxal-P (M00916)
